Pathway: Biosynthesis of nucleotide sugars - Shigella flexneri NCTC1 (serotype 2a)
KEGG pathway sft01250
Organism: Shigella flexneri NCTC1 (serotype 2a) (Prokaryotes > Bacteria > Enterobacteria > Shigella)
The steps and any description are KEGG's general ones. This genome's genes are matched to them by orthology.
Class: Pathway map

UDP-MurNAc biosynthesis, Fru-6P => UDP-MurNAc (module M00995, complete in this genome)
Step 1: D-Fructose 6-phosphate => D-Glucosamine 6-phosphate. L-Glutamine + D-Fructose 6-phosphate <=> L-Glutamate + D-Glucosamine 6-phosphate (R00768, EC 2.6.1.16). Catalysed by glutamine---fructose-6-phosphate transaminase (isomerizing): glmS (NCTC1_04112).
Step 2: D-Glucosamine 6-phosphate => alpha-D-Glucosamine 1-phosphate. alpha-D-Glucosamine 1-phosphate <=> D-Glucosamine 6-phosphate (R02060, EC 5.4.2.10). Catalysed by phosphoglucosamine mutase: glmM (NCTC1_03491).
Step 3: alpha-D-Glucosamine 1-phosphate => N-Acetyl-alpha-D-glucosamine 1-phosphate. Acetyl-CoA + alpha-D-Glucosamine 1-phosphate <=> CoA + N-Acetyl-alpha-D-glucosamine 1-phosphate (R05332, EC 2.3.1.157). Catalysed by bifunctional UDP-N-acetylglucosamine pyrophosphorylase / glucosamine-1-phosphate N-acetyltransferase: glmU (NCTC1_04113).
Step 4: N-Acetyl-alpha-D-glucosamine 1-phosphate => UDP-N-acetyl-alpha-D-glucosamine. UTP + N-Acetyl-alpha-D-glucosamine 1-phosphate <=> Diphosphate + UDP-N-acetyl-alpha-D-glucosamine (R00416, EC 2.7.7.23). Catalysed by bifunctional UDP-N-acetylglucosamine pyrophosphorylase / glucosamine-1-phosphate N-acetyltransferase: glmU.
Step 5: UDP-N-acetyl-alpha-D-glucosamine => UDP-N-acetyl-3-(1-carboxyvinyl)-D-glucosamine. Phosphoenolpyruvate + UDP-N-acetyl-alpha-D-glucosamine <=> UDP-N-acetyl-3-(1-carboxyvinyl)-D-glucosamine + Orthophosphate (R00660, EC 2.5.1.7). Catalysed by UDP-N-acetylglucosamine 1-carboxyvinyltransferase: murA (NCTC1_03505).
Step 6: UDP-N-acetyl-3-(1-carboxyvinyl)-D-glucosamine => UDP-N-acetylmuramate. UDP-N-acetylmuramate + NAD+ <=> UDP-N-acetyl-3-(1-carboxyvinyl)-D-glucosamine + NADH + H+ (R03191, EC 1.3.1.98). Catalysed by UDP-N-acetylmuramate dehydrogenase: murB (NCTC1_04390). Alternatively: UDP-N-acetylmuramate + NADP+ <=> UDP-N-acetyl-3-(1-carboxyvinyl)-D-glucosamine + NADPH + H+ (R03192, EC 1.3.1.98). Catalysed by UDP-N-acetylmuramate dehydrogenase: murB.

ADP-LDmanHep biosynthesis, sedoheptulose-7P => ADP-LDmanHep (module M00064, complete in this genome)
Step 1: Sedoheptulose 7-phosphate <=> D-glycero-beta-D-manno-Heptose 7-phosphate (R05645, EC 5.3.1.28). Catalysed by D-sedoheptulose 7-phosphate isomerase: gmhA (NCTC1_00286).
Step 2: D-glycero-beta-D-manno-Heptose 7-phosphate => D-glycero-beta-D-manno-Heptose 1,7-bisphosphate. ATP + D-glycero-beta-D-manno-Heptose 7-phosphate <=> ADP + D-glycero-beta-D-manno-Heptose 1,7-bisphosphate (R05646, EC 2.7.1.167). Catalysed by D-beta-D-heptose 7-phosphate kinase / D-beta-D-heptose 1-phosphate adenosyltransferase: hldE (NCTC1_03350).
Step 3: D-glycero-beta-D-manno-Heptose 1,7-bisphosphate => D-glycero-beta-D-manno-Heptose 1-phosphate. D-glycero-beta-D-manno-Heptose 1,7-bisphosphate + H2O <=> D-glycero-beta-D-manno-Heptose 1-phosphate + Orthophosphate (R05647, EC 3.1.3.82). Catalysed by D-glycero-D-manno-heptose 1,7-bisphosphate phosphatase: gmhB (NCTC1_00197).
Step 4: D-glycero-beta-D-manno-Heptose 1-phosphate => ADP-D-glycero-beta-D-manno-heptose. ATP + D-glycero-beta-D-manno-Heptose 1-phosphate <=> Diphosphate + ADP-D-glycero-beta-D-manno-heptose (R05644, EC 2.7.7.70). Catalysed by D-beta-D-heptose 7-phosphate kinase / D-beta-D-heptose 1-phosphate adenosyltransferase: hldE.
Step 5: ADP-D-glycero-beta-D-manno-heptose <=> ADP-L-glycero-beta-D-manno-heptose (R05176, EC 5.1.3.20). Catalysed by ADP-L-glycero-D-manno-heptose 6-epimerase: rfaD (NCTC1_03954).

CMP-KDO biosynthesis, ribulose-5P => CMP-KDO (module M00063, complete in this genome)
Step 1: D-Ribulose 5-phosphate => D-Arabinose 5-phosphate. D-Arabinose 5-phosphate <=> D-Ribulose 5-phosphate (R01530, EC 5.3.1.13). Catalysed by arabinose-5-phosphate isomerase: kdsD (NCTC1_03513).
Step 2: D-Arabinose 5-phosphate => 3-Deoxy-D-manno-octulosonate 8-phosphate. 3-Deoxy-D-manno-octulosonate 8-phosphate + Orthophosphate <=> Phosphoenolpyruvate + D-Arabinose 5-phosphate + H2O (R03254, EC 2.5.1.55). Catalysed by 2-dehydro-3-deoxyphosphooctonate aldolase (KDO 8-P synthase): kdsA (NCTC1_01284).
Step 3: 3-Deoxy-D-manno-octulosonate 8-phosphate => 3-Deoxy-D-manno-octulosonate. 3-Deoxy-D-manno-octulosonate 8-phosphate + H2O <=> 3-Deoxy-D-manno-octulosonate + Orthophosphate (R03350, EC 3.1.3.45). Catalysed by 3-deoxy-D-manno-octulosonate 8-phosphate phosphatase (KDO 8-P phosphatase): kdsC (NCTC1_03514).
Step 4: 3-Deoxy-D-manno-octulosonate => CMP-3-deoxy-D-manno-octulosonate. CTP + 3-Deoxy-D-manno-octulosonate <=> Diphosphate + CMP-3-deoxy-D-manno-octulosonate (R03351, EC 2.7.7.38). Catalysed by 3-deoxy-manno-octulosonate cytidylyltransferase (CMP-KDO synthetase): kdsB (NCTC1_00951).

Und-P-alpha-L-Ara4N biosynthesis, UDP-Glc => UDP-L-Ara4FN => Und-P-alpha-L-Ara4N (module M00761, complete in this genome)
Step 1: UDP-glucose => UDP-glucuronate. UDP-glucose + H2O + 2 NAD+ <=> UDP-glucuronate + 2 NADH + 2 H+ (R00286, EC 1.1.1.22). Catalysed by UDPglucose 6-dehydrogenase: ugd_2 (NCTC1_02298).
Step 2: UDP-glucuronate => UDP-L-Ara4O. UDP-glucuronate + NAD+ <=> UDP-L-Ara4O + CO2 + NADH + H+ (R07658, EC 1.1.1.305). Catalysed by UDP-4-amino-4-deoxy-L-arabinose formyltransferase / UDP-glucuronic acid dehydrogenase (UDP-4-keto-hexauronic acid decarboxylating): arnA (NCTC1_02567).
Step 3: UDP-L-Ara4O => UDP-L-Ara4N. UDP-L-Ara4O + L-Glutamate <=> UDP-L-Ara4N + 2-Oxoglutarate (R07659, EC 2.6.1.87). Catalysed by UDP-4-amino-4-deoxy-L-arabinose-oxoglutarate aminotransferase: arnB (NCTC1_02565).
Step 4: UDP-L-Ara4N => UDP-L-Ara4FN. 10-Formyltetrahydrofolate + UDP-L-Ara4N <=> Tetrahydrofolate + UDP-L-Ara4FN (R07660, EC 2.1.2.13). Catalysed by UDP-4-amino-4-deoxy-L-arabinose formyltransferase / UDP-glucuronic acid dehydrogenase (UDP-4-keto-hexauronic acid decarboxylating): arnA.
Step 5: UDP-L-Ara4FN => Undecaprenyl phosphate alpha-L-Ara4FN. UDP-L-Ara4FN + di-trans,poly-cis-Undecaprenyl phosphate <=> Undecaprenyl phosphate alpha-L-Ara4FN + UDP (R07661, EC 2.4.2.53). Catalysed by undecaprenyl-phosphate 4-deoxy-4-formamido-L-arabinose transferase: arnC (NCTC1_02566).
Step 6: Undecaprenyl phosphate alpha-L-Ara4FN => Undecaprenyl phosphate alpha-L-Ara4N. Undecaprenyl phosphate alpha-L-Ara4FN + H2O <=> Undecaprenyl phosphate alpha-L-Ara4N + Formate (R07662, EC 3.5.1.-). Catalysed by undecaprenyl phosphate-alpha-L-ara4FN deformylase: arnD (NCTC1_02568).

dTDP-L-Rha biosynthesis, Glc-1P => dTDP-L-Rha (module M00793, complete in this genome)
Step 1: D-Glucose 1-phosphate => dTDP-glucose. dTTP + D-Glucose 1-phosphate <=> Diphosphate + dTDP-glucose (R02328, EC 2.7.7.24). Catalysed by glucose-1-phosphate thymidylyltransferase: rfbA1 (NCTC1_02310), rfbA (NCTC1_04175).
Step 2: dTDP-glucose => dTDP-4-oxo-6-deoxy-D-glucose. dTDP-glucose <=> dTDP-4-oxo-6-deoxy-D-glucose + H2O (R06513, EC 4.2.1.46). Catalysed by dTDP-glucose 4,6-dehydratase: rfbB2 (NCTC1_02312), rffG (NCTC1_04174).
Step 3: dTDP-4-oxo-6-deoxy-D-glucose <=> dTDP-4-dehydro-beta-L-rhamnose (R06514, EC 5.1.3.13). Catalysed by dTDP-4-dehydrorhamnose 3,5-epimerase: rfbC (NCTC1_02309).
Step 4: dTDP-4-dehydro-beta-L-rhamnose => dTDP-L-rhamnose. dTDP-L-rhamnose + NADP+ <=> dTDP-4-dehydro-beta-L-rhamnose + NADPH + H+ (R02777, EC 1.1.1.133). Catalysed by dTDP-4-dehydrorhamnose reductase: rfbD (NCTC1_02311).

dTDP-D-Fuc4NAc biosynthesis, Glc-1P => dTDP-D-Fuc4NAc (module M01025, complete in this genome)
Step 1: D-Glucose 1-phosphate => dTDP-glucose. Reaction R02328 (rfbA1, rfbA), as in step 1 of module M00793.
Step 2: dTDP-glucose => dTDP-4-oxo-6-deoxy-D-glucose. Reaction R06513 (rfbB2, rffG), as in step 2 of module M00793.
Step 3: dTDP-4-oxo-6-deoxy-D-glucose => dTDP-4-amino-4,6-dideoxy-D-galactose. dTDP-4-amino-4,6-dideoxy-D-galactose + 2-Oxoglutarate <=> dTDP-4-oxo-6-deoxy-D-glucose + L-Glutamate (R04438, EC 2.6.1.59). Catalysed by dTDP-4-amino-4,6-dideoxygalactose transaminase: wecE (NCTC1_04177).
Step 4: dTDP-4-amino-4,6-dideoxy-D-galactose => dTDP-4-acetamido-4,6-dideoxy-alpha-D-galactose. Acetyl-CoA + dTDP-4-amino-4,6-dideoxy-D-galactose <=> CoA + dTDP-4-acetamido-4,6-dideoxy-alpha-D-galactose (R10142, EC 2.3.1.210). Catalysed by dTDP-4-amino-4,6-dideoxy-D-galactose acyltransferase: rffC (NCTC1_04176).

UDP-Glc biosynthesis, Glc => UDP-Glc (module M00549, complete in this genome)
Step 1: alpha-D-Glucose => alpha-D-Glucose 6-phosphate. ATP + alpha-D-Glucose <=> ADP + alpha-D-Glucose 6-phosphate (R01786, EC 2.7.1.2). Catalysed by glucokinase: glk (NCTC1_02692).
Step 2: alpha-D-Glucose 6-phosphate => D-Glucose 1-phosphate. D-Glucose 1-phosphate <=> alpha-D-Glucose 6-phosphate (R00959, EC 5.4.2.2). Catalysed by phosphoglucomutase: pgm (NCTC1_00644).
Step 3: D-Glucose 1-phosphate => UDP-glucose. UTP + D-Glucose 1-phosphate <=> Diphosphate + UDP-glucose (R00289, EC 2.7.7.9). Catalysed by UTP--glucose-1-phosphate uridylyltransferase: galU (NCTC1_01306), galF (NCTC1_02314).

GDP-Man biosynthesis, Fru-6P => GDP-Man (module M01000, complete in this genome)
Step 1: D-Fructose 6-phosphate <=> D-Mannose 6-phosphate. D-Mannose 6-phosphate <=> D-Fructose 6-phosphate (R00772, EC 5.3.1.8). Catalysed by mannose-6-phosphate isomerase: manA (NCTC1_01773).
Step 2: D-Mannose 6-phosphate <=> D-Mannose 1-phosphate (R01818, EC 5.4.2.8). Catalysed by phosphomannomutase: cpsG (NCTC1_02320).
Step 3: D-Mannose 1-phosphate => GDP-mannose. GTP + D-Mannose 1-phosphate <=> Diphosphate + GDP-mannose (R00885, EC 2.7.7.13). Catalysed by mannose-1-phosphate guanylyltransferase: cpsB (NCTC1_02321).

UDP-Gal biosynthesis, Gal => UDP-Gal (module M00554, complete in this genome)
Step 1: alpha-D-Galactose => alpha-D-Galactose 1-phosphate. ATP + alpha-D-Galactose <=> ADP + alpha-D-Galactose 1-phosphate (R01092, EC 2.7.1.6). Catalysed by galactokinase: galK (NCTC1_00576).
Step 2: alpha-D-Galactose 1-phosphate => UDP-alpha-D-galactose. UDP-glucose + alpha-D-Galactose 1-phosphate <=> D-Glucose 1-phosphate + UDP-alpha-D-galactose (R00955, EC 2.7.7.12). Catalysed by UDPglucose--hexose-1-phosphate uridylyltransferase: galT (NCTC1_00575).

GDP-L-Fuc biosynthesis, GDP-Man => GDP-L-Fuc (module M01016, complete in this genome)
Step 1: GDP-mannose => GDP-4-dehydro-6-deoxy-D-mannose. GDP-mannose <=> GDP-4-dehydro-6-deoxy-D-mannose + H2O (R00888, EC 4.2.1.47). Catalysed by GDPmannose 4,6-dehydratase: gmd (NCTC1_02325).
Step 2: GDP-4-dehydro-6-deoxy-D-mannose => GDP-L-fucose. GDP-L-fucose + NADP+ <=> GDP-4-dehydro-6-deoxy-D-mannose + NADPH + H+ (R05692, EC 1.1.1.271). Catalysed by GDP-L-fucose synthase: fcl (NCTC1_02324).

UDP-ManNAcA biosynthesis, UDP-GlcNAc => UDP-ManNAcA (module M01014, complete in this genome)
Step 1: UDP-N-acetyl-alpha-D-glucosamine <=> UDP-N-acetyl-D-mannosamine (R00420, EC 5.1.3.14). Catalysed by UDP-N-acetylglucosamine 2-epimerase (non-hydrolysing): wecB (NCTC1_04172).
Step 2: UDP-N-acetyl-D-mannosamine => UDP-N-acetyl-D-mannosaminouronate. UDP-N-acetyl-D-mannosamine + 2 NAD+ + H2O <=> UDP-N-acetyl-D-mannosaminouronate + 2 NADH + 2 H+ (R03317, EC 1.1.1.336). Catalysed by UDP-N-acetyl-D-mannosaminuronic acid dehydrogenase: wecC (NCTC1_04173).

GDP-DDmanHep biosynthesis, sedoheptulose-7P => GDP-DDmanHep (module M01028, partly present)
Step 1: Sedoheptulose 7-phosphate <=> D-glycero-alpha-D-manno-Heptose 7-phosphate (R09769, EC 5.3.1.28). Catalysed by D-sedoheptulose 7-phosphate isomerase: gmhA.
Step 2: D-glycero-alpha-D-manno-Heptose 7-phosphate => D-glycero-alpha-D-manno-Heptose 1,7-bisphosphate. Reaction R09770. No gene is listed for this step.
Step 3: D-glycero-alpha-D-manno-Heptose 1,7-bisphosphate => D-glycero-alpha-D-manno-Heptose 1-phosphate. D-glycero-alpha-D-manno-Heptose 1,7-bisphosphate + H2O <=> D-glycero-alpha-D-manno-Heptose 1-phosphate + Orthophosphate (R09771, EC 3.1.3.83). Catalysed by D-glycero-D-manno-heptose 1,7-bisphosphate phosphatase: gmhB.
Step 4: D-glycero-alpha-D-manno-Heptose 1-phosphate => GDP-D-glycero-alpha-D-manno-heptose. Reaction R09772. No gene is listed for this step.

Further reactions
1,6-Anhydro-N-acetyl-beta-muramate => N-Acetylmuramic acid 6-phosphate. ATP + 1,6-Anhydro-N-acetyl-beta-muramate + H2O <=> ADP + N-Acetylmuramic acid 6-phosphate (R12755, EC 2.7.1.170). Catalysed by anhydro-N-acetylmuramic acid kinase: anmK (NCTC1_01806).
N-Acetyl-D-glucosamine => N-Acetyl-D-glucosamine 6-phosphate. ATP + N-Acetyl-D-glucosamine <=> ADP + N-Acetyl-D-glucosamine 6-phosphate (R01201, EC 2.7.1.59). Catalysed by N-acetylglucosamine kinase: ycfX (NCTC1_01177).
UDP-glucose <=> UDP-alpha-D-galactose (R00291, EC 5.1.3.2). Catalysed by UDP-glucose 4-epimerase: galE (NCTC1_00574).
D-Glucose 1-phosphate => ADP-glucose. ATP + D-Glucose 1-phosphate <=> Diphosphate + ADP-glucose (R00948, EC 2.7.7.27). Catalysed by glucose-1-phosphate adenylyltransferase: glgC (NCTC1_03734).
alpha-D-Glucose 6-phosphate <=> D-Fructose 6-phosphate (R13199, EC 5.3.1.9). Catalysed by glucose-6-phosphate isomerase: pgi (NCTC1_04546).
D-Fructose => D-Fructose 6-phosphate. ATP + D-Fructose <=> ADP + D-Fructose 6-phosphate (R00760, EC 2.7.1.4). Catalysed by fructokinase: mak (NCTC1_00342).

Modules complete in this genome
CMP-KDO biosynthesis, ribulose-5P => CMP-KDO (M00063)
ADP-LDmanHep biosynthesis, sedoheptulose-7P => ADP-LDmanHep (M00064)
UDP-Glc biosynthesis, Glc => UDP-Glc (M00549)
Und-P-alpha-L-Ara4N biosynthesis, UDP-Glc => UDP-L-Ara4FN => Und-P-alpha-L-Ara4N (M00761)
UDP-Gal biosynthesis, Gal => UDP-Gal (M00554)
dTDP-L-Rha biosynthesis, Glc-1P => dTDP-L-Rha (M00793)
UDP-GlcNAc biosynthesis, prokaryotes, Fru-6P => UDP-GlcNAc (M00909)
UDP-MurNAc biosynthesis, Fru-6P => UDP-MurNAc (M00995)
GDP-L-Fuc biosynthesis, GDP-Man => GDP-L-Fuc (M01016)
UDP-ManNAcA biosynthesis, UDP-GlcNAc => UDP-ManNAcA (M01014)
dTDP-D-Fuc4NAc biosynthesis, Glc-1P => dTDP-D-Fuc4NAc (M01025)
GDP-Man biosynthesis, Fru-6P => GDP-Man (M01000)
